One subsystem of 53436.3 (emmamglass/PATHGENN), a genome-scale metabolic model of Treponema pallidum subsp. endemicum: 52 reactions and 26 genes.
The model file names no subsystems; reactions are grouped by the subsystem or pathway that their identifiers have in BiGG, VMH, KEGG or MetaCyc, so a group may be only a fragment of its pathway.
Gene identifiers with a prefix, such as tpa:TP_0274, appear to be sequence matches in KEGG and can belong to other species.

1. Dcmp Aminohydrolase, EC 3.5.4.12
   dCMP + H2O + H+ <=> NH3 + dUMP  (cytosol)
   Genes: tpa:TP_0274

2. ATP:dUMP phosphotransferase, EC 2.7.4.4, 2.7.4.9
   ATP + H+ + dUMP <=> dUDP + ADP  (cytosol)
   Genes: tpa:TP_0354

3. Dudp Phosphotransferase, EC 2.7.4.6
   ATP + dUDP <=> dUTP + ADP  (cytosol)
   Genes: tpa:TP_1010

4. dUTP:uridine 5'-phosphotransferase, EC 2.7.1.48
   Uridine + dUTP <=> H+ + UMP + dUDP  (cytosol)
   Genes: tpc:TPECDC2_0667

5. Ump Kinase, EC 2.7.4.14, 2.7.4.22, 2.7.4.4
   UMP + ATP + H+ <=> UDP + ADP  (cytosol)
   Genes: tpa:TP_0099 or tpa:TP_0342

6. Rxnqt-4150, EC 3.1.3.5
   H2O + UMP => Phosphate + Uridine  (cytosol)
   Genes: tpa:TP_0104 or pvo:PVOR_03923 or tpw:TPANIC_0419 or sfh:SFHH103_02859

7. Uridine:Phosphate Alpha-D-Ribosyltransferase, EC 2.4.2.2, 2.4.2.3
   Uridine + Phosphate <=> Uracil + Ribose 1-phosphate  (cytosol)
   Genes: tpa:TP_1027

8. deoxyuridine:orthophosphate 2-deoxy-D-ribosyltransferase, EC 2.4.2.1, 2.4.2.23, 2.4.2.3
   Deoxyuridine + Phosphate <=> Uracil + deoxyribose-1-phosphate  (cytosol)
   Genes: tpa:TP_1027 or tpa:TP_0734

9. UMP diphosphorylase, EC 2.4.2.9
   Uracil + PRPP => PPi + H+ + UMP  (cytosol)
   Genes: tpa:TP_0448

10. ITP:uridine 5'-phosphotransferase, EC 2.7.1.48
   ITP + Uridine <=> H+ + IDP + UMP  (cytosol)
   Genes: tpc:TPECDC2_0667

11. ITP:cytidine 5'-phosphotransferase, EC 2.7.1.48
   ITP + Cytidine <=> CMP + H+ + IDP  (cytosol)
   Genes: tpc:TPECDC2_0667

12. dGTP:uridine 5'-phosphotransferase, EC 2.7.1.48
   dGTP + Uridine <=> H+ + UMP + dGDP  (cytosol)
   Genes: tpc:TPECDC2_0667

13. GTP:uridine 5'-phosphotransferase, EC 2.7.1.48
   GTP + Uridine <=> GDP + H+ + UMP  (cytosol)
   Genes: tpc:TPECDC2_0667

14. UTP:uridine 5'-phosphotransferase, EC 2.7.1.48
   UTP + Uridine <=> UDP + H+ + UMP  (cytosol)
   Genes: tpc:TPECDC2_0667

15. dCTP:uridine 5'-phosphotransferase, EC 2.7.1.48
   Uridine + dCTP <=> H+ + UMP + dCDP  (cytosol)
   Genes: tpc:TPECDC2_0667

16. dTTP:uridine 5'-phosphotransferase, EC 2.7.1.48
   Uridine + TTP <=> H+ + UMP + dTDP  (cytosol)
   Genes: tpc:TPECDC2_0667

17. ATP:uridine 5'-phosphotransferase, EC 2.7.1.48
   ATP + Uridine <=> ADP + H+ + UMP  (cytosol)
   Genes: tpc:TPECDC2_0667

18. dATP:uridine 5'-phosphotransferase, EC 2.7.1.48
   dATP + Uridine <=> H+ + UMP + dADP  (cytosol)
   Genes: tpc:TPECDC2_0667

19. dATP:cytidine 5'-phosphotransferase, EC 2.7.1.48
   dATP + Cytidine <=> CMP + H+ + dADP  (cytosol)
   Genes: tpc:TPECDC2_0667

20. Thymidylate Kinase, EC 2.7.4.12, 2.7.4.13, 2.7.4.9
   dTMP + ATP + H+ <=> dTDP + ADP  (cytosol)
   Genes: tpa:TP_0354

21. Dtdp Phosphotransferase, EC 2.7.4.6
   ATP + dTDP <=> TTP + ADP  (cytosol)
   Genes: tpa:TP_1010

22. dTTP:cytidine 5'-phosphotransferase, EC 2.7.1.48
   TTP + Cytidine <=> CMP + H+ + dTDP  (cytosol)
   Genes: tpc:TPECDC2_0667

23. Dcdp Phosphotransferase, EC 2.7.4.6
   dCDP + ATP <=> dCTP + ADP  (cytosol)
   Genes: tpa:TP_1010

24. dCTP:cytidine 5'-phosphotransferase, EC 2.7.1.48
   dCTP + Cytidine <=> CMP + H+ + dCDP  (cytosol)
   Genes: tpc:TPECDC2_0667

25. 2'-Deoxycytidine diphosphate:oxidized-thioredoxin 2'-oxidoreductase, EC 1.17.4.1
   CDP + trdrd <=> H2O + dCDP + trdox  (cytosol)
   Genes: tpc:TPECDC2_0053 or tpa:TP_1008

26. Cytidylate Kinase, EC 2.7.4.14, 2.7.4.25
   ATP + H+ + dCMP <=> ADP + dCDP  (cytosol)
   Genes: tpa:TP_0342

27. 2'-Deoxyuridine 5'-diphosphate:oxidized-thioredoxin, EC 1.17.4.1
   trdrd + UDP <=> trdox + H2O + dUDP  (cytosol)
   Genes: tpc:TPECDC2_0053 or tpa:TP_1008

28. dUTP:cytidine 5'-phosphotransferase, EC 2.7.1.48
   dUTP + Cytidine <=> CMP + H+ + dUDP  (cytosol)
   Genes: tpc:TPECDC2_0667

29. Thioredoxin Reductase (Nadph), EC 1.6.4.5, 1.8.1.9
   NADPH + H+ + trdox <=> NADP + trdrd  (cytosol)
   Genes: tpa:TP_0814 or msal:DSM43276_02439

30. dGTP:cytidine 5'-phosphotransferase, EC 2.7.1.48
   dGTP + Cytidine <=> CMP + H+ + dGDP  (cytosol)
   Genes: tpc:TPECDC2_0667

31. Cytidine Deaminase, EC 3.5.4.5
   H2O + H+ + Cytidine <=> NH3 + Uridine  (cytosol)
   Genes: dau:Daud_2046

32. Dutp Pyrophosphatase, EC 3.6.1.19, 3.6.1.23
   H2O + dUTP => PPi + 2 H+ + dUMP  (cytosol)
   Genes: tpa:TP_0438 or tpa:TP_0885 or tpa:TP_0778

33. 5'-Nucleotidase (Dump), EC 3.1.3.5
   H2O + dUMP => Phosphate + Deoxyuridine  (cytosol)
   Genes: tpa:TP_0104 or pvo:PVOR_03923 or tpw:TPANIC_0419 or sfh:SFHH103_02859

34. Deoxycytidine aminohydrolase, EC 3.5.4.14, 3.5.4.5
   H2O + H+ + Deoxycytidine <=> NH3 + Deoxyuridine  (cytosol)
   Genes: dau:Daud_2046

35. 5,10-Methylenetetrahydrofolate,Nadph:Dump C-Methyltransferase, EC 2.1.1.148
   FADH2 + 5-10-Methylenetetrahydrofolate + dUMP <=> FAD + Tetrahydrofolate + dTMP  (cytosol)
   Genes: tpa:TP_1007

36. 5'-nucleotidase (dTMP), EC 3.1.3.35, 3.1.3.5
   H2O + dTMP => Thymidine + Phosphate  (cytosol)
   Genes: tpa:TP_0104 or pvo:PVOR_03923 or tpw:TPANIC_0419 or sfh:SFHH103_02859

37. ATP:UDP phosphotransferase, EC 2.7.4.6
   ATP + UDP <=> UTP + ADP  (cytosol)
   Genes: tpa:TP_1010

38. UTP:cytidine 5'-phosphotransferase, EC 2.7.1.48
   UTP + Cytidine <=> UDP + CMP + H+  (cytosol)
   Genes: tpc:TPECDC2_0667

39. CTP synthase, EC 6.3.4.2
   H2O + ATP + L-Glutamine + UTP => ADP + Phosphate + L-Glutamate + CTP + 2 H+  (cytosol)
   Genes: tph:TPChic_0305

40. ATP:CDP phosphotransferase, EC 2.7.4.6
   CDP + ATP <=> CTP + ADP  (cytosol)
   Genes: tpa:TP_1010

41. Utp:Ammonia Ligase (Adp-Forming), EC 6.3.4.2
   ATP + NH3 + UTP => ADP + Phosphate + CTP + 2 H+  (cytosol)
   Genes: tph:TPChic_0305

42. Atp:2'-Deoxy-5-Hydroxymethylcytidine-5'-Diphosphate Phosphotransferase, EC 2.7.4.6
   2'-Deoxy-5-hydroxymethylcytidine-5'-diphosphate + ATP <=> 2'-Deoxy-5-hydroxymethylcytidine-5'-triphosphate + ADP  (cytosol)
   Genes: tpa:TP_1010

43. 5'-Nucleotidase (Dcmp), EC 3.1.3.-, 3.1.3.5
   H2O + dCMP => Deoxycytidine + Phosphate  (cytosol)
   Genes: tpa:TP_0104 or pvo:PVOR_03923 or tpw:TPANIC_0419 or sfh:SFHH103_02859

44. Cytidine-5'-Monophosphate Phosphohydrolase, EC 3.1.3.5, 3.1.3.91
   H2O + CMP => Cytidine + Phosphate  (cytosol)
   Genes: tpa:TP_0104 or pvo:PVOR_03923 or tpw:TPANIC_0419 or sfh:SFHH103_02859

45. ATP:cytidine 5'-phosphotransferase, EC 2.7.1.-, 2.7.1.213, 2.7.1.48
   ATP + Cytidine <=> ADP + CMP + H+  (cytosol)
   Genes: tpc:TPECDC2_0667

46. GTP:cytidine 5'-phosphotransferase, EC 2.7.1.-, 2.7.1.48
   GTP + Cytidine <=> GDP + CMP + H+  (cytosol)
   Genes: tpc:TPECDC2_0667

47. 2',3'-Cyclic UMP 3'-nucleotidohydrolase, EC 3.1.4.16
   2',3'-Cyclic UMP + H2O <=> 3'-UMP + H+  (cytosol)
   Genes: pxl:BS614_05930 or pvo:PVOR_03923

48. 3'-nucleotidase (3'-UMP), EC 3.1.3.6
   H2O + 3'-UMP => Phosphate + Uridine  (cytosol)
   Genes: pxl:BS614_05930 or pvo:PVOR_03923

49. 2',3'-Cyclic CMP 3'-nucleotidohydrolase, EC 3.1.4.16
   2',3'-Cyclic CMP + H2O <=> 3'-CMP + H+  (cytosol)
   Genes: pxl:BS614_05930 or pvo:PVOR_03923

50. 3'-nucleotidase (3'-cMP), EC 3.1.3.6
   H2O + 3'-CMP => Phosphate + Cytidine  (cytosol)
   Genes: pxl:BS614_05930 or pvo:PVOR_03923

51. CARBPSYN-RXN, EC 6.3.5.5
   H2CO3 + H2O + 2 ATP + L-Glutamine => Carbamoylphosphate + 2 ADP + Phosphate + L-Glutamate + 2 H+  (cytosol)
   Genes: haxi:HAALTHF_04080n or ctc:CTC_01706

52. Cytidylate Kinase, EC 2.7.4.14, 2.7.4.25
   ATP + CMP + H+ <=> ADP + CDP  (cytosol)
   Genes: tpa:TP_0342

Subsystem: Pyrimidine metabolism